# Chlorocyclohexane and chlorobenzene degradation - Marinobacter sp. Arc7-DN-1
KEGG pathway mara00361
Organism: Marinobacter sp. Arc7-DN-1 (Prokaryotes > Bacteria > other Gammaproteobacteria > Marinobacter)
Projected from a reference pathway through KEGG orthologs, so not all of it need apply to this organism.
Class: Metabolism > Xenobiotics biodegradation and metabolism

Reactions:
- 1,3,4,6-Tetrachloro-1,4-cyclohexadiene => 2,4,5-Trichloro-2,5-cyclohexadiene-1-ol. 1,3,4,6-Tetrachloro-1,4-cyclohexadiene + H2O <=> 2,4,5-Trichloro-2,5-cyclohexadiene-1-ol + Hydrochloric acid (R05369, EC 3.8.1.5). Catalysed by haloalkane dehalogenase: D0851_06745, D0851_17020.
- 2,4,5-Trichloro-2,5-cyclohexadiene-1-ol => 2,5-Dichloro-2,5-cyclohexadiene-1,4-diol. 2,4,5-Trichloro-2,5-cyclohexadiene-1-ol + H2O <=> 2,5-Dichloro-2,5-cyclohexadiene-1,4-diol + Hydrochloric acid (R05370, EC 3.8.1.5). Catalysed by haloalkane dehalogenase: D0851_06745, D0851_17020.
- Chloroacetic acid => Glycolate. Chloroacetic acid + H2O <=> Glycolate + Hydrochloric acid (R05287, EC 3.8.1.2). Catalysed by 2-haloacid dehalogenase: D0851_13110.
- beta-1,2,3,4,5,6-Hexachlorocyclohexane => beta-2,3,4,5,6-Pentachlorocyclohexanol. beta-1,2,3,4,5,6-Hexachlorocyclohexane + H2O <=> beta-2,3,4,5,6-Pentachlorocyclohexanol + Hydrochloric acid (R07669, EC 3.8.1.5). Catalysed by haloalkane dehalogenase: D0851_06745, D0851_17020.
- beta-2,3,4,5,6-Pentachlorocyclohexanol => beta-2,3,5,6-Tetrachloro-1,4-cyclohexanediol. beta-2,3,4,5,6-Pentachlorocyclohexanol + H2O <=> beta-2,3,5,6-Tetrachloro-1,4-cyclohexanediol + Hydrochloric acid (R07670, EC 3.8.1.5). Catalysed by haloalkane dehalogenase: D0851_06745, D0851_17020.
